One subsystem of AGORA2 Staphylococcus aureus subsp aureus CIGC128, a genome-scale metabolic model of Staphylococcus aureus subsp aureus CIGC128, version 2.01: 7 reactions and 5 genes.

1. geranylgeranyltranstransferase, EC 2.5.1.81
   2-trans,6-trans,10-trans-geranylgeranyl diphosphate(3-) + Isopentenyl diphosphate => all-trans-Pentaprenyl diphosphate + Diphosphate  (cytosol)
   Genes: DH56_RS13635 or DH56_RS13645

2. trans-pentaprenyltranstransferase, EC 2.5.1.90
   Isopentenyl diphosphate + all-trans-Pentaprenyl diphosphate => all-trans-Hexaprenyl diphosphate + Diphosphate  (cytosol)
   Genes: DH56_RS13635 or DH56_RS13645

3. trans-hexaprenyltranstransferase, EC 2.5.1.30
   all-trans-Hexaprenyl diphosphate + Isopentenyl diphosphate => all-trans-Heptaprenyl diphosphate + Diphosphate  (cytosol)
   Genes: DH56_RS13635 and DH56_RS13645

4. all-trans-Heptaprenyltransferase, EC 2.5.1.90
   all-trans-Heptaprenyl diphosphate + Isopentenyl diphosphate => all-trans-Octaprenyl diphosphate + Diphosphate  (cytosol)

5. 2-C-methyl-D-erythritol 4-phosphate cytidylyltransferase, EC 2.7.7.60
   2-C-methyl-D-erythritol 4-phosphate + CTP + H+ => 4-(cytidine 5-diphospho)-2-C-methyl-D-erythritol + Diphosphate  (cytosol)
   Genes: DH56_RS08080 or DH56_RS08100

6. 4-(cytidine 5-diphospho)-2-C-methyl-D-erythritol kinase, EC 2.7.1.148
   4-(cytidine 5-diphospho)-2-C-methyl-D-erythritol + ATP => 2-phospho-4-(cytidine 5-diphospho)-2-C-methyl-D-erythritol + ADP + H+  (cytosol)
   Genes: DH56_RS16080

7. prenyl transferase, EC 2.5.1.30
   Farnesyl diphosphate + 4 Isopentenyl diphosphate => all-trans-Heptaprenyl diphosphate + 4 Diphosphate  (cytosol)

Genes: DH56_RS16080, DH56_RS13635, DH56_RS13645, DH56_RS08080, DH56_RS08100

Subsystem: Terpenoid backbone biosynthesis